778 (emmaatlls/git_repository_emma): NO3 transport
Organism: an organism or community that the file does not name
1 reaction.
The model file names no subsystems; reactions are grouped by the subsystem or pathway that their identifiers have in BiGG, VMH, KEGG or MetaCyc, so a group may be only a fragment of its pathway.

Boundary reactions, extracellular space, both ways: Nitrate.